# Sulfur relay system - Escherichia coli K-12 MG1655
KEGG pathway eco04122
Organism: Escherichia coli K-12 MG1655 (Prokaryotes > Bacteria > Enterobacteria > Escherichia)
Class: Genetic Information Processing > Folding, sorting and degradation

Ubiquitin and ubiquitin-like proteins (Ubls) are signalling messengers that control many cellular functions, such as cell proliferation, apoptosis, and DNA repair. It is suggested that Ub-protein modification evolved from prokaryotic sulfurtransfer systems. Molybdenum cofactor (Moco) and thiamin are sulfur-containing cofactors whose biosynthesis includes a key sulfur transfer step that uses unique sulfur carrier proteins, MoaD and ThiS. Ubiquitin, MoaD, and ThiS are all structurally related proteins whose C-termini are activated through adenylation by homologous E1-like enzymes. s2T biosynthesis may share similar chemistry with Moco and thiamin synthesis. In Saccharomyces cerevisiae, Urm1 and Uba4 function as part of a ubl protein conjugation system, though they have sequence homology to bacterial sulfur-transfer enzymes and the ability to function in sulfur transfer.

[Interactions and regulation]
* iscS activates sseA.
* iscS activates tusA.
* tusA activates tusD.
* tusD activates tusC and tusE.
* tusE activates mnmA by binding.
* moaD binds moeB.
* moaD activates moaE.
* ynjE is linked to iscS (relation type not given).
* iscS activates moeB.
* tusB activates tusC.
* iscS activates thiI.
* thiI binds thiF.
* thiS activates thiF.

[Genes]
* iscS (b2530): cysteine desulfurase IscS [K04487; EC 2.8.1.7]
* sseA (b2521): 3-mercaptopyruvate sulfurtransferase [K01011; EC 2.8.1.1, 2.8.1.2]
* tusA (b3470): sulfur transfer protein TusA [K04085; EC 2.8.1.-]
* tusB (b3343): sulfurtransferase complex subunit TusB [K07237]
* tusC (b3344): sulfurtransferase complex subunit TusC [K07236]
* tusD (b3345): sulfurtransferase complex subunit TusD [K07235; EC 2.8.1.-]
* tusE (b0969): sulfur transfer protein TusE [K11179; EC 2.8.1.-]
* mnmA (b1133): tRNA-specific 2-thiouridylase [K00566; EC 2.8.1.13]
* moaE (b0785): molybdopterin synthase catalytic subunit [K03635; EC 2.8.1.12]
* moaA (b0781): GTP 3',8'-cyclase [K03639; EC 4.1.99.22]
* moaD (b0784): molybdopterin synthase sulfur carrier subunit [K03636]
* ynjE (b1757): molybdopterin synthase sulfurtransferase [K21028; EC 2.8.1.11]
* moeB (b0826): molybdopterin-synthase adenylyltransferase [K21029; EC 2.7.7.80]
* moaC (b0783): cyclic pyranopterin monophosphate synthase [K03637; EC 4.6.1.17]
* mog (b0009): molybdopterin adenylyltransferase [K03831; EC 2.7.7.75]
* moaB (b0782): protein MoaB [K03638; EC 2.7.7.75]
* thiI (b0423): tRNA uridine 4-sulfurtransferase [K03151; EC 2.8.1.4]
* thiS (b4407): sulfur carrier protein ThiS [K03154]
* thiF (b3992): sulfur carrier protein ThiS adenylyltransferase [K03148; EC 2.7.7.73]

[Compounds on the reference map, across all species]
S-Adenosyl-L-methionine; L-Alanine; GTP; L-Cysteine; Thiamine; tRNA uridine; O-Acetyl-L-serine; Molybdopterin; tRNA containing 2-thiouridine; Molybdoenzyme molybdenum cofactor; Precursor Z

[Related pathways]
* Cysteine and methionine metabolism; Thiamine metabolism; Folate biosynthesis

[References]
* Noma A et al. Mechanistic characterization of the sulfur-relay system for eukaryotic 2-thiouridine biogenesis at tRNA wobble positions. Nucleic Acids Res 37:1335-52 (2009) doi:10.1093/nar/gkn1023
* Iyer LM et al. The prokaryotic antecedents of the ubiquitin-signaling system and the early evolution of ubiquitin-like beta-grasp domains. Genome Biol 7:R60 (2006) doi:10.1186/gb-2006-7-7-r60
* Schwarz G et al. Molybdenum cofactors, enzymes and pathways. Nature 460:839-47 (2009) doi:10.1038/nature08302
